AGORA2 Mobiluncus mulieris FB024 16: Unassigned
Organism: Mobiluncus mulieris FB024 16
3 reactions and 2 genes.
Reactions are grouped by the subsystem they have in other AGORA2 strains.

1. ATP:(R)-Glycerate 3-Phosphotransferase Ec:2.7.1.31 (r0339)
   ATP + D-glycerate -> 3-Phospho-D-glycerate + ADP + H+  (cytoplasm)
   Genes: HMPREF9278_RS05775

2. Isocitrate:NADP+ Oxidoreductase (Decarboxylating) Ec:1.1.1.42 (r0422)
   Isocitrate + NADP+ <-> oxalatosuccinate(3-) + H+ + NADPH  (cytoplasm)
   Genes: HMPREF9278_RS02855

3. Oxalosuccinate:NADP+ Oxidoreductase (Decarboxylating) Ec:1.1.1.42 (r0082)
   oxalatosuccinate(3-) + H+ -> 2-Oxoglutarate + CO2  (cytoplasm)
   Genes: HMPREF9278_RS02855